SRR9275041.asm1 (Gibbons-Lab/2021_microbiome_course_data): Nucleotides
Organism: an organism or community that the file does not name
4 reactions and 1 gene.
The model file names no subsystems; reactions are grouped by the subsystem or pathway that their identifiers have in BiGG, VMH, KEGG or MetaCyc, so a group may be only a fragment of its pathway.

1. Adenylate kinase (d form)
   DAMP + DATP <-> 2 DADP  (cytosol)
   Genes: k141_61_83
   MetaNetX MNXR95454

2. 3'-Phospho-5'-adenylyl sulfate 3'-phosphohydrolase, EC 3.1.3.7
   H2O + 3'-Phosphoadenylyl sulfate -> Adenosine 5'-phosphosulfate + Phosphate  (cytosol)
   KEGG R00508; MetaNetX MNXR96322

3. Adenylate kinase
   CMP + CTP <-> 2 CDP  (cytosol)
   Genes: k141_61_83
   MetaNetX MNXR96876

4. Adenylate kinase
   CTP + DCMP <-> CDP + DCDP  (cytosol)
   Genes: k141_61_83
   MetaNetX MNXR97054